One subsystem of gapfilled_cpd10516_c0 (C-CoMP-STC/GEM-mit1002), a genome-scale metabolic model of an organism or community that the file does not name: 10 reactions and 2 genes.
The model file names no subsystems; reactions are grouped by the subsystem or pathway that their identifiers have in BiGG, VMH, KEGG or MetaCyc, so a group may be only a fragment of its pathway.

reaction | equation | compartment | EC | gene rule | PMID
L-Lysine 2,3-aminomutase | L-Lysine <=> L-beta-Lysine | cytosol | 5.4.3.2 | 661 | -
Butanoyl-CoA:(acceptor) 2,3-oxidoreductase | NADH + H+ + Crotonyl-CoA => NAD + Butyryl-CoA | cytosol | 1.3.1.44, 1.3.8.1 | 3377 | -
Butanoyl-CoA:acetoacetate CoA-transferase | Butyryl-CoA + Acetoacetate <=> Butyrate + Acetoacetyl-CoA | cytosol | 2.8.3.9 | - | -
6-Amino-2-oxohexanoate cyclation | 2-Oxo-6-aminocaproate => H2O + H+ + delta1-Piperideine-2-carboxylate | cytosol | - | - | -
5-Aminopentanamide amidohydrolase | H2O + 5-Aminopentanamide => NH3 + 5-Aminopentanoate | cytosol | 3.5.1.30 | - | -
5-Aminopentanoate:2-oxoglutarate aminotransferase | 2-Oxoglutarate + 5-Aminopentanoate <=> L-Glutamate + 5-Oxopentanoate | cytosol | 2.6.1.48 | - | -
glutarate-semialdehyde:NAD+ oxidoreductase | H2O + NAD + 5-Oxopentanoate <=> NADH + 2 H+ + Glutarate | cytosol | 1.2.1.20 | - | -
L-Pipecolate:oxygen 1,6-oxidoreductase | O2 + L-Pipecolate => H2O2 + H+ + delta1-Piperideine-6-L-carboxylate | cytosol | 1.5.3.7 | - | -
lysine racemase | L-Lysine <=> D-Lysine | cytosol | 5.1.1.5, 5.1.1.9 | - | -
L-lysine carboxy-lyase (cadaverine-forming) | L-Lysine + H+ => CO2 + Cadaverine | cytosol | 4.1.1.18 | - | -

Genes: 661, 3377

Subsystem: Lysine degradation